One subsystem of SRR9205864.asm1 (Gibbons-Lab/2021_microbiome_course_data), a genome-scale metabolic model of an organism or community that the file does not name: 3 reactions and 6 genes.
The model file names no subsystems; reactions are grouped by the subsystem or pathway that their identifiers have in BiGG, VMH, KEGG or MetaCyc, so a group may be only a fragment of its pathway.

1. Acid phosphatase (FMN), EC 3.1.3.102, 3.1.3.2
   FMN C17H19N4O9P + H2O => Phosphate + Riboflavin C17H20N4O6  (cytosol)
   Genes: k141_2617_26 or k141_334_25 or k141_3623_2

2. GTP cyclohydrolase II
   GTP + 3 H2O => 2 5 Diamino 6 hydroxy 4 5 phosphoribosylamino pyrimidine + Formate + 2 H+ + Diphosphate  (cytosol)
   Genes: k141_2644_2 or k141_3467_521

3. Diaminohydroxyphosphoribosylaminopyrimidine deaminase
   2 5 Diamino 6 hydroxy 4 5 phosphoribosylamino pyrimidine + H2O + H+ => 5-Amino-6-(5'-phosphoribosylamino)uracil + Ammonium  (cytosol)
   Genes: k141_3691_408

Genes: k141_2617_26, k141_334_25, k141_3623_2, k141_3691_408, k141_2644_2, k141_3467_521

Subsystem: Riboflavin metabolism